1261058.4 (emmamglass/bacterialvaginosis_interactions): Terpenoid backbone biosynthesis
Organism: Gardnerella vaginalis JCP7276
7 reactions and 4 genes.
The model file names no subsystems; reactions are grouped by the subsystem or pathway that their identifiers have in BiGG, VMH, KEGG or MetaCyc, so a group may be only a fragment of its pathway.
Identifiers like thep:DYI95_005535 are KEGG genes, often of other species, which seem to stand in for this genome's matching genes.

reaction | equation | compartment | EC | gene rule | PMID
rxn26481_c: (E)-4-hydroxy-3-methylbut-2-en-1-yl diphosphate reductase | 1-Hydroxy-2-methyl-2-butenyl 4-diphosphate + NADH + H+ => H2O + NAD + DMAPP | cytosol | 1.17.1.2 | thep:DYI95_005535 | -
rxn19936_c: Isopentenylpyrophosphate Isomerase | Isopentenyldiphosphate <=> DMAPP | cytosol | 5.3.3.2 | gvh:HMPREF9231_0386 | -
rxn38135_c: (2E,6E)-farnesyl diphosphate synthetase | Isopentenyldiphosphate + DMAPP => PPi + H+ + Geranyldiphosphate | cytosol | 2.5.1.1 | gvg:HMPREF0421_20604 | -
rxn38104_c: (2E,6E)-farnesyl diphosphate synthase | Geranyldiphosphate + Isopentenyldiphosphate => Farnesyldiphosphate + PPi + H+ | cytosol | 2.5.1.10 | gvg:HMPREF0421_20604 | -
rxn38099_c: Trans,Trans-Farnesyl-Diphosphate:Isopentenyl-Diphosphate Farnesyltranstransferase | Isopentenyldiphosphate + Farnesyldiphosphate => Geranylgeranyl diphosphate + PPi + H+ | cytosol | 2.5.1.29 | gvg:HMPREF0421_20604 | -
rxn19956_c: (E)-4-hydroxy-3-methylbut-2-en-1-yl diphosphate reductase | NADPH + H+ + 1-Hydroxy-2-methyl-2-butenyl 4-diphosphate => H2O + NADP + Isopentenyldiphosphate | cytosol | 1.17.1.2 | thep:DYI95_005535 | -
rxn32376_c: Di-Trans,Poly-Cis-Decaprenyl-Diphosphate:Isopentenyl-Diphosphate | trans,trans,cis-Geranylgeranyl diphosphate + 7 Isopentenyldiphosphate => Bactoprenyl diphosphate + 7 PPi + 7 H+ | cytosol | 2.5.1.31 | gvg:HMPREF0421_20508 | -

Genes: gvh:HMPREF9231_0386, thep:DYI95_005535, gvg:HMPREF0421_20508, gvg:HMPREF0421_20604